One subsystem of E. coli iJR904 (bioasp/meneco-pp), a genome-scale metabolic model of an organism or community that the file does not name: 3 reactions.
The model file names no subsystems; reactions are grouped by the subsystem or pathway that their identifiers have in BiGG, VMH, KEGG or MetaCyc, so a group may be only a fragment of its pathway.

reaction | equation | compartment | EC | gene rule | PMID
Histidinol dehydrogenase | H2O + L-Histidinol + 2 NAD+ → 3 H+ + his-L + 2 NADH | cytosol | 1.1.1.23 | - | -
Histidinol-phosphate transaminase | glu-L + 3-(Imidazol-4-yl)-2-oxopropyl phosphate → 2-Oxoglutarate + L-Histidinol phosphate | cytosol | 2.6.1.9 | - | -
Phosphoribosyl-AMP cyclohydrolase | H2O + 1-(5-Phosphoribosyl)-AMP → 1-(5-Phosphoribosyl)-5-[(5-phosphoribosylamino)methylideneamino]imidazole-4-carboxamide | cytosol | 3.5.4.19 | - | -

Subsystem: Histidine metabolism